# Cardiolipin Biosynthesis CL(i-13:0/14:0/18:2(9Z,11Z)/22:0) (PW316174)

Organism: Mus musculus
Category: Metabolic
Propagated by homology from PW233122

## Description
Cardiolipin (CL) is an important component of the inner mitochondrial membrane where it constitutes about 20% of the total lipid composition. It is essential for the optimal function of numerous enzymes that are involved in mitochondrial energy metabolism (Wikipedia). Cardiolipin biosynthesis occurs mainly in the mitochondria, but there also exists an alternative synthesis route for CDP-diacylglycerol that takes place in the endoplasmic reticulum. This second route may supplement this pathway. All membrane-localized enzymes are coloured dark green in the image. First, dihydroxyacetone phosphate (or glycerone phosphate) from glycolysis is used by the cytosolic enzyme glycerol-3-phosphate dehydrogenase [NAD(+)] to synthesize sn-glycerol 3-phosphate. Second, the mitochondrial outer membrane enzyme glycerol-3-phosphate acyltransferase esterifies an acyl-group to the sn-1 position of sn-glycerol 3-phosphate to form 1-acyl-sn-glycerol 3-phosphate (lysophosphatidic acid or LPA). Third, the enzyme 1-acyl-sn-glycerol-3-phosphate acyltransferase converts LPA into phosphatidic acid (PA or 1,2-diacyl-sn-glycerol 3-phosphate) by esterifying an acyl-group to the sn-2 position of the glycerol backbone. PA is then transferred to the inner mitochondrial membrane to continue cardiolipin synthesis. Fourth, magnesium-dependent phosphatidate cytidylyltransferase catalyzes the conversion of PA into CDP-diacylglycerol. Fifth, CDP-diacylglycerol--glycerol-3-phosphate 3-phosphatidyltransferase synthesizes phosphatidylglycerophosphate (PGP). Sixth, phosphatidylglycerophosphatase and protein-tyrosine phosphatase dephosphorylates PGP to form phosphatidylglycerol (PG). Last, cardiolipin synthase catalyzes the synthesis of cardiolipin by transferring a phosphatidyl group from a second CDP-diacylglycerol to PG. It requires a divalent metal cation cofactor.

## Reactions among these elements
1. Dihydroxyacetone phosphate + NADH => Glycerol 3-phosphate + NAD; enzyme: Glycerol-3-phosphate dehydrogenase [NAD(+)], cytoplasmic (Gpd1)
2. Isotridecanoyl-CoA + Glycerol 3-phosphate => Coenzyme A + LysoPA(i-13:0/0:0); enzyme: Glycerol-3-phosphate acyltransferase

## Proteins
Glycerol-3-phosphate dehydrogenase [NAD(+)], cytoplasmic (Gpd1, P13707); Glycerol-3-phosphate dehydrogenase [NAD(+)], cytoplasmic (Gpd1, Q5DTS5); 1-Acyl-sn-glycerol-3-phosphate acyltransferase epsilon (Agpat5, Q9D1E8); 1-acyl-sn-glycerol-3-phosphate acyltransferase epsilon (Agpat5, Q8CGN6); Phosphatidate cytidylyltransferase 2 (Cds2, Q99L43); Phosphatidate cytidylyltransferase 2 (Cds2, Q6NSU1); CDP-diacylglycerol--glycerol-3-phosphate 3-phosphatidyltransferase, mitochondrial (Pgs1, Q8BHF7); CDP-diacylglycerol--glycerol-3-phosphate 3-phosphatidyltransferase, mitochondrial (Pgs1, Q8R4R7); Phosphatidylglycerophosphatase and protein-tyrosine phosphatase 1 (Ptpmt1, Q66GT5); Phosphatidylglycerophosphatase and protein-tyrosine phosphatase 1 (Ptpmt1, Q9D622); Glycerol-3-phosphate acyltransferase; Cardiolipin synthase

## Genes in the diagram
Gpam, Crls1

## Metabolites
Coenzyme A; Cytidine monophosphate; Cytidine triphosphate; Dihydroxyacetone phosphate; Glycerol 3-phosphate; Hydrogen Ion; Isotridecanoyl-CoA; LysoPA(i-13:0/0:0); NAD; NADH; PG(16:0/16:0); Phosphate; Pyrophosphate; Tetradecanoyl-CoA ; Water